One subsystem of 679190.3 (emmamglass/bacterialvaginosis_interactions), a genome-scale metabolic model of Hoylesella buccalis ATCC 35310: 15 reactions and 10 genes.
The model file names no subsystems; reactions are grouped by the subsystem or pathway that their identifiers have in BiGG, VMH, KEGG or MetaCyc, so a group may be only a fragment of its pathway.
Gene identifiers with a prefix, such as pit:PIN17_A1822, appear to be sequence matches in KEGG and can belong to other species.

1. 5-Formyltetrahydrofolate:L-glutamate N-formiminotransferase, EC 2.1.2.5
   L-Glutamate + 5-Formyltetrahydrofolate => N-Formyl-L-glutamate + H+ + Tetrahydrofolate  (cytosol)
   Genes: pit:PIN17_A1822

2. 5,6,7,8-Tetrahydrofolate:Nadp+ Oxidoreductase, EC 1.5.1.3
   Folate + 2 NADPH + 2 H+ <=> 2 NADP + Tetrahydrofolate  (cytosol)
   Genes: peo:AS203_04925

3. 5,6,7,8-tetrahydrofolate:NADP+ oxidoreductase, EC 1.5.1.3
   NADP + Tetrahydrofolate <=> NADPH + H+ + Dihydrofolate  (cytosol)
   Genes: peo:AS203_04925

4. Dihydrofolate:NAD+ oxidoreductase, EC 1.5.1.3
   Dihydrofolate + NAD <=> NADH + H+ + Folate  (cytosol)
   Genes: peo:AS203_04925

5. 5,6,7,8-Tetrahydrofolate:NAD+ oxidoreductase, EC 1.5.1.3
   2 NAD + Tetrahydrofolate <=> 2 NADH + 2 H+ + Folate  (cytosol)
   Genes: peo:AS203_04925

6. Dihydrofolate:NADP+ oxidoreductase, EC 1.5.1.3
   NADP + Dihydrofolate <=> NADPH + H+ + Folate  (cytosol)
   Genes: peo:AS203_04925

7. 5,6,7,8-Tetrahydrofolate:NAD+ oxidoreductase, EC 1.5.1.3
   NADH + H+ + Dihydrofolate <=> NAD + Tetrahydrofolate  (cytosol)
   Genes: peo:AS203_04925

8. Formate--Tetrahydrofolate Ligase, EC 6.3.4.3
   ATP + Formate + Tetrahydrofolate <=> ADP + Phosphate + 10-Formyltetrahydrofolate  (cytosol)
   Genes: pit:PIN17_A0100

9. Methenyltetrahydrofolate Cyclohydrolase, EC 3.5.4.9
   H+ + 10-Formyltetrahydrofolate <=> H2O + 5-10-Methenyltetrahydrofolate  (cytosol)
   Genes: pru:PRU_1152 or pbk:Back11_04660

10. 5-Formiminotetrahydrofolate ammonia-lyase (cyclizing), EC 4.3.1.4
   5-Formiminotetrahydrofolate + 2 H+ <=> 5-10-Methenyltetrahydrofolate + NH3  (cytosol)
   Genes: pit:PIN17_A1822

11. Methylenetetrahydrofolate Dehydrogenase (Nadp+), EC 1.5.1.5
   NADPH + 5-10-Methenyltetrahydrofolate <=> NADP + 5-10-Methylenetetrahydrofolate  (cytosol)
   Genes: pru:PRU_1152 or pbk:Back11_04660

12. N2-Formyl-N1-(5-phospho-D-ribosyl)glycinamide formyltransferase, EC 2.1.2.2
   N-Formyl-GAR + 2 H+ + Tetrahydrofolate <=> GAR + H2O + 5-10-Methenyltetrahydrofolate  (cytosol)
   Genes: pit:PIN17_A1124

13. 10-Formyltetrahydrofolate:L-methionyl-tRNA N-formyltransferase, EC 2.1.2.9
   L-Methionyl-tRNA + 10-Formyltetrahydrofolate <=> N-Formylmethionyl-tRNA + H+ + Tetrahydrofolate  (cytosol)
   Genes: exm:U719_10860 or poc:NCTC13071_01923

14. 5-Formyltetrahydrofolate Cyclo-Ligase, EC 6.3.3.2
   ATP + 5-Formyltetrahydrofolate => ADP + Phosphate + 5-10-Methenyltetrahydrofolate  (cytosol)
   Genes: pit:PIN17_A1311

15. RXN-6321, EC 2.1.2.10
   H+ + 5-Formyltetrahydrofolate => H2O + 5-10-Methenyltetrahydrofolate  (cytosol)
   Genes: peo:AS203_07175

Genes: pit:PIN17_A1822, peo:AS203_04925, pit:PIN17_A0100, pru:PRU_1152, pbk:Back11_04660, pit:PIN17_A1311, exm:U719_10860, poc:NCTC13071_01923, pit:PIN17_A1124, peo:AS203_07175

Subsystem: One carbon pool by folate